Phosphatidylcholine/Phosphatidylethanolamine Biosynthesis PC(18:0/18:2(9Z,12Z)) | PE(18:0/18:2(9Z,12Z)) (SMP0100200, PW101227)

Organism: Caenorhabditis elegans
Category: Metabolite Pathway / Metabolic

Description:
Phosphatidylcholines (PC) are a class of phospholipids that incorporate a phosphocholine headgroup into a diacylglycerol backbone. They are the most abundant phospholipid in eukaryotic cell membranes and has both structural and signalling roles. In eukaryotes, there exist two phosphatidylcholine biosynthesis pathways: the Kennedy pathway and the methylation pathway. The Kennedy pathway begins with the direct phosphorylation of free choline into phosphocholine followed by conversion into CDP-choline and subsequently phosphatidylcholine. It is the major synthesis route in animals. In the visualization, all enzymes that are dark green in colour are membrane-localized. The first reaction of the Kennedy pathway involves the cytosol-localized enzyme choline/ethanolamine kinase catalyzing the conversion of choline into phosphocholine. Second, choline-phosphate cytidylyltransferase, localized to the endoplasmic reticulum membrane, catalyzes the conversion of phosphocholine to CDP-choline. Last, choline/ethanolaminephosphotransferase catalyzes phosphatidylcholine biosynthesis from CDP-choline. It requires either magnesium or manganese ions as cofactors. A parallel Kennedy pathway forms phosphatidylethanolamine from ethanolamine. Phosphatidylethanolamines (PE) are a class of phospholipids that incorporate a phosphoric acid headgroup into a diacylglycerol backbone. They are the second most abundant phospholipid in eukaryotic cell membranes, and contrary to phosphatidylcholine, they are concentrated with phosphatidylserine in the cell membrane's inner leaflet. Phosphatidylethanolamine is also synthesized from phosphatidylserine at the mitochondrial inner membrane by phosphatidylserine decarboxylase. Phosphatidylserine, itself, is synthesized using a base-exchange reaction with phosphatidylcholine. This reaction is catalyzed by phosphatidylserine synthase which is located in the endoplasmic reticulum membrane.

Steps:
1. Ethanolamine + Adenosine triphosphate => Adenosine diphosphate + Hydrogen Ion + O-Phosphoethanolamine; enzyme: Putative choline kinase B3 (ckb-3); EC 2.7.1.82
2. Cytidine triphosphate + O-Phosphoethanolamine => CDP-Ethanolamine + Pyrophosphate; enzyme: Phosphocholine CYtidylylTransferase (pcyt-2.1); EC 2.7.7.14
3. DG(18:0/18:2(9Z,12Z)/0:0) + CDP-Ethanolamine => Cytidine monophosphate + PE(18:0/18:2(9Z,12Z)); enzyme: Choline/EthanolaminePhosphoTransferase (cept-1)
4. Transport: PE(18:0/18:2(9Z,12Z)) [Endoplasmic Reticulum Membrane] => PE(18:0/18:2(9Z,12Z)) [Mitochondrial Inner Membrane]
5. Transport: PS(18:0/18:2(9Z,12Z)) [Endoplasmic Reticulum Membrane] => PS(18:0/18:2(9Z,12Z)) [Mitochondrial Inner Membrane]
6. PS(18:0/18:2(9Z,12Z)) => Carbon dioxide + PE(18:0/18:2(9Z,12Z)); enzyme: Phosphatidylserine decarboxylase proenzyme, mitochondrial (psd-1)
7. Choline + Adenosine triphosphate => Adenosine diphosphate + Phosphorylcholine; enzyme: Putative choline kinase B3 (ckb-3)
8. Cytidine triphosphate + Phosphorylcholine => CDP-Choline + Pyrophosphate; enzyme: Putative choline-phosphate cytidylyltransferase (pcyt-1); EC 2.7.7.15
9. DG(18:0/18:2(9Z,12Z)/0:0) + CDP-Choline => Cytidine monophosphate + PC(18:0/18:2(9Z,12Z)) + Hydrogen Ion; enzyme: Choline/EthanolaminePhosphoTransferase (cept-1)
10. PC(18:0/18:2(9Z,12Z)) + L-Serine => Choline + PS(18:0/18:2(9Z,12Z)); enzyme: PhosphatidylSerine SYnthase (pssy-1); EC 2.7.8.-

Proteins:
PhosphatidylSerine SYnthase (pssy-1, Q09643); Phosphocholine CYtidylylTransferase (pcyt-2.1, X5LPX5); Putative choline-phosphate cytidylyltransferase (pcyt-1, P49583); Phosphatidylserine decarboxylase proenzyme, mitochondrial (psd-1, Q10949); Choline/EthanolaminePhosphoTransferase (cept-1, G5EC09); Putative choline kinase B3 (ckb-3, P46560)

Metabolites:
Adenosine diphosphate; Adenosine triphosphate; CDP-Choline; CDP-Ethanolamine; Carbon dioxide; Choline; Cytidine monophosphate; Cytidine triphosphate; DG(18:0/18:2(9Z,12Z)/0:0); Ethanolamine; Hydrogen Ion; L-Serine; O-Phosphoethanolamine; PC(18:0/18:2(9Z,12Z)); PE(18:0/18:2(9Z,12Z)); PS(18:0/18:2(9Z,12Z)); Phosphorylcholine; Pyrophosphate

References:
PMID 28978773, PMID 26121959, PMID 9851916, PMID 12758145